AGORA2 Salmonella enterica subsp enterica serovar Agona str SL483: Peptide metabolism
Organism: Salmonella enterica subsp enterica serovar Agona str SL483
18 reactions and 9 genes.

reaction | equation | compartment | EC | gene rule | PMID
ALAASP1c: Hydrolysis of L-alanyl-L-aspartate | L-alanyl-L-aspartate + H2O <-> L-alanine + L-aspartate | cytosol | 3.4.11.23 | (SEAG_RS01455 or WP_001018214.1) or SEAG_RS22710 or SEAG_RS05050 or SEAG_RS01885 or SEAG_RS04460 or (WP_000133541.1 or SEAG_RS12965) or (SEAG_RS04460 or SEAG_RS23065) | -
ALAGLN1c: Hydrolysis of L-alanyl-L-glutamine | L-alanyl-L-glutamine + H2O <-> L-alanine + L-glutamine | cytosol | 3.4.11.23 | (SEAG_RS01455 or WP_001018214.1) or SEAG_RS22710 or SEAG_RS05050 or SEAG_RS01885 or SEAG_RS04460 or (SEAG_RS12965 or WP_000133541.1) or (SEAG_RS04460 or SEAG_RS23065) | -
ALAGLU1c: Hydrolysis of L-alanyl-L-glutamate | L-alanyl-L-glutamate + H2O <-> L-alanine + L-glutamate | cytosol | 3.4.11.23 | (WP_001018214.1 or SEAG_RS01455) or SEAG_RS22710 or SEAG_RS05050 or SEAG_RS01885 or SEAG_RS04460 or (SEAG_RS12965 or WP_000133541.1) or (SEAG_RS23065 or SEAG_RS04460) | -
ALAGLY1c: Hydrolysis of L-alanylglycine | L-alanylglycine + H2O <-> L-alanine + Glycine | cytosol | 3.4.11.23 | (SEAG_RS01455 or WP_001018214.1) or SEAG_RS22710 or SEAG_RS05050 or SEAG_RS01885 or SEAG_RS04460 or (SEAG_RS12965 or WP_000133541.1) or (SEAG_RS04460 or SEAG_RS23065) | -
ALAHIS1c: Hydrolysis of L-alanyl-L-histidine | L-alanyl-L-histidine + H2O <-> L-alanine + L-histidine | cytosol | 3.4.11.23 | (WP_001018214.1 or SEAG_RS01455) or SEAG_RS22710 or SEAG_RS05050 or SEAG_RS01885 or SEAG_RS04460 or (SEAG_RS12965 or WP_000133541.1) or (SEAG_RS23065 or SEAG_RS04460) | -
ALALEU1c: Hydrolysis of L-alanyl-L-leucine | L-alanyl-L-leucine + H2O <-> L-alanine + L-leucine | cytosol | 3.4.11.23 | (WP_001018214.1 or SEAG_RS01455) or SEAG_RS22710 or SEAG_RS05050 or SEAG_RS01885 or SEAG_RS04460 or (SEAG_RS12965 or WP_000133541.1) or (SEAG_RS23065 or SEAG_RS04460) | -
ALATHR1c: Hydrolysis of L-alanyl-L-threonine | L-alanyl-L-threonine + H2O <-> L-alanine + L-threonine | cytosol | 3.4.11.23 | (SEAG_RS01455 or WP_001018214.1) or SEAG_RS22710 or SEAG_RS05050 or SEAG_RS01885 or SEAG_RS04460 or (WP_000133541.1 or SEAG_RS12965) or (SEAG_RS04460 or SEAG_RS23065) | -
METALA1c: Hydrolysis of L-methionyl-L-alanine | H2O + L-methionyl-L-alanine <-> L-alanine + L-methionine | cytosol | 3.4.11.23 | (WP_001018214.1 or SEAG_RS01455) or SEAG_RS22710 or SEAG_RS05050 or SEAG_RS01885 or SEAG_RS04460 or (SEAG_RS12965 or WP_000133541.1) or (SEAG_RS04460 or SEAG_RS23065) | -
GLYMET1c: Hydrolysis of Glycyl-L-methionine | Glycyl-L-methionine + H2O <-> Glycine + L-methionine | cytosol | 3.4.11.23 | (WP_001018214.1 or SEAG_RS01455) or SEAG_RS22710 or SEAG_RS05050 or SEAG_RS01885 or SEAG_RS04460 or (SEAG_RS12965 or WP_000133541.1) or (SEAG_RS23065 or SEAG_RS04460) | -
GLYASN1c: Hydrolysis of Glycyl-L-asparagine | Glycyl-L-asparagine + H2O <-> L-asparagine + Glycine | cytosol | 3.4.11.23 | (SEAG_RS01455 or WP_001018214.1) or SEAG_RS22710 or SEAG_RS05050 or SEAG_RS01885 or SEAG_RS04460 or (WP_000133541.1 or SEAG_RS12965) or (SEAG_RS23065 or SEAG_RS04460) | -
GLYASP1c: Hydrolysis of Glycyl-L-aspartate | Glycyl-L-aspartate + H2O <-> L-aspartate + Glycine | cytosol | 3.4.11.23 | (WP_001018214.1 or SEAG_RS01455) or SEAG_RS22710 or SEAG_RS05050 or SEAG_RS01885 or SEAG_RS04460 or (SEAG_RS12965 or WP_000133541.1) or (SEAG_RS04460 or SEAG_RS23065) | -
GLYGLN1c: Hydrolysis of Glycyl-L-glutamine | Glycyl-L-glutamine + H2O <-> L-glutamine + Glycine | cytosol | 3.4.11.23 | (WP_001018214.1 or SEAG_RS01455) or SEAG_RS22710 or SEAG_RS05050 or SEAG_RS01885 or SEAG_RS04460 or (WP_000133541.1 or SEAG_RS12965) or (SEAG_RS04460 or SEAG_RS23065) | -
GLYGLU1c: Hydrolysis of Glycyl-L-glutamate | Glycyl-L-glutamate + H2O <-> L-glutamate + Glycine | cytosol | 3.4.11.23 | (WP_001018214.1 or SEAG_RS01455) or SEAG_RS22710 or SEAG_RS05050 or SEAG_RS01885 or SEAG_RS04460 or (WP_000133541.1 or SEAG_RS12965) or (SEAG_RS23065 or SEAG_RS04460) | -
GLYLEUHYDROc: Hydrolysis of Glycylleucine | Glycylleucine + H2O <-> Glycine + L-leucine | cytosol | 3.4.11.2 | (WP_001018214.1 or SEAG_RS01455) or SEAG_RS22710 or SEAG_RS05050 or SEAG_RS01885 or SEAG_RS04460 or (WP_000133541.1 or SEAG_RS12965) or (SEAG_RS23065 or SEAG_RS04460) | -
GLYPHEHYc: Hydrolysis of Glycylphenylalanine | Glycylphenylalanine + H2O <-> Glycine + L-phenylalanine | cytosol | 3.4.11.2 | (SEAG_RS01455 or WP_001018214.1) or SEAG_RS22710 or SEAG_RS05050 or SEAG_RS01885 or SEAG_RS04460 or (WP_000133541.1 or SEAG_RS12965) or (SEAG_RS23065 or SEAG_RS04460) | -
GLYPROPRO1c: Hydrolysis of Prolylglycine | Glycylproline + H2O <-> Glycine + L-proline | cytosol | 3.4.13.18 | (SEAG_RS01455 or WP_001018214.1) or SEAG_RS22710 or SEAG_RS05050 or SEAG_RS01885 or SEAG_RS04460 or (SEAG_RS12965 or WP_000133541.1) or (SEAG_RS04460 or SEAG_RS23065) | -
GLYTYR1c: Hydrolysis of Glycyl-L-tyrosine | Glycyl-L-tyrosine + H2O <-> Glycine + L-tyrosine | cytosol | 3.4.11.23 | (WP_001018214.1 or SEAG_RS01455) or SEAG_RS22710 or SEAG_RS05050 or SEAG_RS01885 or SEAG_RS04460 or (WP_000133541.1 or SEAG_RS12965) or (SEAG_RS04460 or SEAG_RS23065) | -
AMPTASEGC: Gly-Cys aminopeptidase | Gly-Cys + H2O -> L-cysteine + Glycine | cytosol | - | (WP_001018214.1 or SEAG_RS01455) or SEAG_RS22710 or SEAG_RS05050 or SEAG_RS01885 or SEAG_RS04460 or (SEAG_RS12965 or WP_000133541.1) or (SEAG_RS04460 or SEAG_RS23065) | -